asp_ana (SBRG/MetPath): Purine and Pyrimidine Biosynthesis
Organism: Escherichia coli str. K-12 substr. MG1655
25 reactions and 22 genes.

1. Phosphoribosylaminoimidazole carboxylase (mutase rxn) (AIRC3), EC 5.4.99.18
   5-amino-1-(5-phospho-D-ribosyl)imidazole-4-carboxylate <-> 5-phosphoribosyl-5-carboxyaminoimidazole  (cytosol)
   Genes: purE [b0523]

2. Aspartate carbamoyltransferase (ASPCT), EC 2.1.3.2
   L-Aspartate + Carbamoyl phosphate -> N-Carbamoyl-L-aspartate + H+ + Phosphate  (cytosol)
   Genes: (pyrI [b4244] and pyrB [b4245]) or pyrB [b4245]

3. Dihydroorotase (DHORTS), EC 3.5.2.3
   (S)-Dihydroorotate + H2O <-> N-Carbamoyl-L-aspartate + H+  (cytosol)
   Genes: pyrC [b1062]

4. CTP synthase (glutamine) (CTPS2), EC 6.3.4.2
   ATP + L-Glutamine + H2O + UTP -> ADP + CTP + L-Glutamate + 2 H+ + Phosphate  (cytosol)
   Genes: pyrG [b2780]

5. Dihydoorotic acid dehydrogenase (quinone8) (DHORD2)
   (S)-Dihydroorotate + Ubiquinone-8 -> Orotate + Ubiquinol-8  (cytosol)
   Genes: pyrD [b0945]

6. Orotate phosphoribosyltransferase (ORPT), EC 2.4.2.10
   Orotidine 5'-phosphate + Diphosphate <-> Orotate + 5-Phospho-alpha-D-ribose 1-diphosphate  (cytosol)
   Genes: pyrE [b3642]

7. Glutamine phosphoribosyldiphosphate amidotransferase (GLUPRT), EC 2.4.2.14
   L-Glutamine + H2O + 5-Phospho-alpha-D-ribose 1-diphosphate -> L-Glutamate + Diphosphate + 5-Phospho-beta-D-ribosylamine  (cytosol)
   Genes: purF [b2312]

8. Phosphoribosylglycinamide synthase (PRAGSr), EC 6.3.4.13
   ATP + Glycine + 5-Phospho-beta-D-ribosylamine <-> ADP + N1-(5-Phospho-D-ribosyl)glycinamide + H+ + Phosphate  (cytosol)
   Genes: purD [b4005]

9. Phosphoribosylglycinamide formyltransferase (GARFT), EC 2.1.2.2
   10-Formyltetrahydrofolate + N1-(5-Phospho-D-ribosyl)glycinamide <-> N2-Formyl-N1-(5-phospho-D-ribosyl)glycinamide + H+ + 5,6,7,8-Tetrahydrofolate  (cytosol)
   Genes: purN [b2500]

10. Phosphoribosylformylglycinamidine synthase (PRFGS), EC 6.3.5.3
   ATP + N2-Formyl-N1-(5-phospho-D-ribosyl)glycinamide + L-Glutamine + H2O -> ADP + 2-(Formamido)-N1-(5-phospho-D-ribosyl)acetamidine + L-Glutamate + H+ + Phosphate  (cytosol)
   Genes: purL [b2557]

11. Phosphoribosylaminoimidazole synthase (PRAIS), EC 6.3.3.1
   ATP + 2-(Formamido)-N1-(5-phospho-D-ribosyl)acetamidine -> ADP + 5-amino-1-(5-phospho-D-ribosyl)imidazole + 2 H+ + Phosphate  (cytosol)
   Genes: purM [b2499]

12. Phosphoribosylaminoimidazole carboxylase (AIRC2), EC 6.3.4.18
   5-amino-1-(5-phospho-D-ribosyl)imidazole + ATP + Bicarbonate -> 5-phosphoribosyl-5-carboxyaminoimidazole + ADP + H+ + Phosphate  (cytosol)
   Genes: purK [b0522]

13. Phosphoribosylaminoimidazolecarboxamide formyltransferase (AICART), EC 2.1.2.3
   10-Formyltetrahydrofolate + 5-Amino-1-(5-Phospho-D-ribosyl)imidazole-4-carboxamide <-> 5-Formamido-1-(5-phospho-D-ribosyl)imidazole-4-carboxamide + 5,6,7,8-Tetrahydrofolate  (cytosol)
   Genes: purH [b4006]

14. IMP cyclohydrolase (IMPC), EC 2.1.2.3, 3.5.4.10
   H2O + IMP <-> 5-Formamido-1-(5-phospho-D-ribosyl)imidazole-4-carboxamide  (cytosol)
   Genes: purH [b4006]

15. GAR transformylase-T (GART), EC 2.1.2, 2.1.2.-
   ATP + Formate + N1-(5-Phospho-D-ribosyl)glycinamide -> ADP + N2-Formyl-N1-(5-phospho-D-ribosyl)glycinamide + H+ + Phosphate  (cytosol)
   Genes: purT [b1849]

16. Dihydroorotic acid (menaquinone-8) (DHORD5)
   (S)-Dihydroorotate + Menaquinone 8 -> Menaquinol 8 + Orotate  (cytosol)
   Genes: pyrD [b0945]

17. Orotidine-5'-phosphate decarboxylase (OMPDC), EC 4.1.1.23
   H+ + Orotidine 5'-phosphate -> CO2 + UMP  (cytosol)
   Genes: pyrF [b1281]

18. Phosphoribosylaminoimidazolesuccinocarboxamide synthase (PRASCSi), EC 6.3.2.6
   5-amino-1-(5-phospho-D-ribosyl)imidazole-4-carboxylate + L-Aspartate + ATP -> (S)-2-[5-Amino-1-(5-phospho-D-ribosyl)imidazole-4-carboxamido]succinate + ADP + H+ + Phosphate  (cytosol)
   Genes: purC [b2476]

19. Adenylosuccinate lyase (ADSL2r), EC 4.3.2.2
   (S)-2-[5-Amino-1-(5-phospho-D-ribosyl)imidazole-4-carboxamido]succinate <-> 5-Amino-1-(5-Phospho-D-ribosyl)imidazole-4-carboxamide + Fumarate  (cytosol)
   Genes: purB [b1131]

20. Adenylsuccinate lyase (ADSL1r), EC 4.3.2.2
   N6-(1,2-Dicarboxyethyl)-AMP <-> AMP + Fumarate  (cytosol)
   Genes: purB [b1131]

21. Fumarate dependent DHORD (DHORDfum), EC 1.3.98.1
   (S)-Dihydroorotate + Fumarate -> Orotate + Succinate  (cytosol)

22. Adenylosuccinate synthase (ADSS), EC 6.3.4.4
   L-Aspartate + GTP + IMP -> N6-(1,2-Dicarboxyethyl)-AMP + GDP + 2 H+ + Phosphate  (cytosol)
   Genes: purA [b4177]

23. GMP reductase (GMPR), EC 1.7.1.7
   GMP + 2 H+ + NADPH -> IMP + NADP+ + Ammonium  (cytosol)
   Genes: guaC [b0104]

24. IMP dehydrogenase (IMPD), EC 1.1.1.205
   H2O + IMP + NAD+ -> H+ + NADH + Xanthosine 5'-phosphate  (cytosol)
   Genes: guaB [b2508]

25. GMP synthase (GMPS2), EC 6.3.5.2
   ATP + L-Glutamine + H2O + Xanthosine 5'-phosphate -> AMP + L-Glutamate + GMP + 2 H+ + Diphosphate  (cytosol)
   Genes: guaA [b2507]